Cholesterol biosynthesis 1 (Bloch pathway) in Homo sapiens
Subsystem of blankName (saracardoso/Metabolic_Models), a genome-scale metabolic model of Homo sapiens. It holds 27 reactions and 21 genes.

- 2 H+ + HMG-CoA + 2 NADPH -> (R)-mevalonate + CoA + 2 NADP+ in the cytosol. MAR01440 (EC 1.1.1.34), encoded by HMGCR. PMID 10698924, 11108725, 12454262, 3745272, 3883347.
- (R)-mevalonate + ATP -> (R)-5-phosphomevalonate + ADP + H+ in the cytosol. MAR01445 (EC 2.7.1.36), encoded by MVK. PMID 1377680, 14730012, 11108725, 11111075, 12121718, 14730012, 17180682, 7904598.
- (R)-5-diphosphomevalonate + ADP <-> (R)-5-phosphomevalonate + ATP in the cytosol. MAR01448 (EC 2.7.4.2), encoded by PMVK. PMID 16519518, 14729858, 10191291, 11108725, 12121718, 14729858, 17180682, 8663599.
- isopentenyl-pPP -> dimethylallyl-PP in the cytosol. MAR01454 (EC 5.3.3.2), encoded by IDI1 or IDI2. PMID 8806705, 11108725, 12121718, 17180682, 8806705.
- PPi + presqualene-PP <-> 2 farnesyl-PP in the cytosol. MAR01465 (EC 2.5.1.21), encoded by FDFT1. PMID 10896663, 11108725, 1527001, 17180682, 7864626, 8509416.
- H+ + NADPH + presqualene-PP -> NADP+ + PPi + squalene in the cytosol. MAR01467 (EC 2.5.1.21), encoded by FDFT1. PMID 10896663, 10449533, 1527001, 7864626, 8509416.
- H+ + NADPH + O2 + squalene -> H2O + NADP+ + squalene 2,3-oxide in the cytosol. MAR01470 (EC 1.14.13.132), encoded by SQLE. PMID 10666321, 10484604, 10666321, 11108725, 7946524, 8993542.
- squalene 2,3-oxide -> lanosterol in the cytosol. MAR01473 (EC 5.4.99.7), encoded by LSS. PMID 8593458, 5918048, 10484604, 11108725, 7639730, 7946524, 8993542.
- H+ + lanosterol + NADPH + O2 -> 4,4-dimethyl-14alpha-hydroxymethyl-5alpha-cholesta-8,24-dien-3beta-ol + H2O + NADP+ in the cytosol. MAR01477 (EC 1.14.13.70), encoded by CYP51A1.
- 4,4-dimethyl-14alpha-hydroxymethyl-5alpha-cholesta-8,24-dien-3beta-ol + H+ + NADPH + O2 -> 4,4-dimethyl-14alpha-formyl-5alpha-cholesta-8,24-dien-3beta-ol + 2 H2O + NADP+ in the cytosol. MAR01478 (EC 1.14.13.70), encoded by CYP51A1.
- 4,4-dimethyl-14alpha-formyl-5alpha-cholesta-8,24-dien-3beta-ol + NADPH + O2 -> 4,4-dimethyl-5alpha-cholesta-8,14,24-trien-3beta-ol + formate + H2O + NADP+ in the cytosol. MAR01479 (EC 1.14.13.70), encoded by CYP51A1. PMID 11111101.
- 4,4-dimethyl-5alpha-cholesta-8,14,24-trien-3beta-ol + H+ + NADPH -> 14-demethyllanosterol + NADP+ in the cytosol. MAR01484 (EC 1.3.1.70), encoded by LBR or TM7SF2. PMID 16784888, 11969204, 7946524.
- 14-demethyllanosterol + H+ + NADPH + O2 -> 4alpha-hydroxymethyl-4beta-methyl-5alpha-cholesta-8,24-dien-3beta-ol + H2O + NADP+ in the cytosol. MAR01490 (EC 1.14.13.72), encoded by MSMO1 or FAXDC2.
- 4alpha-hydroxymethyl-4beta-methyl-5alpha-cholesta-8,24-dien-3beta-ol + H+ + NADPH + O2 -> 4alpha-formyl-4beta-methyl-5alpha-cholesta-8,24-dien-3beta-ol + 2 H2O + NADP+ in the cytosol. MAR01493 (EC 1.14.13.72), encoded by MSMO1 or FAXDC2.
- 4alpha-formyl-4beta-methyl-5alpha-cholesta-8,24-dien-3beta-ol + H+ + NADPH + O2 -> 4alpha-carboxy-4beta-methyl-5alpha-cholesta-8,24-dien-3beta-ol + H2O + NADP+ in the cytosol. MAR01494 (EC 1.14.13.72), encoded by MSMO1 or FAXDC2.
- 4alpha-carboxy-4beta-methyl-5alpha-cholesta-8,24-dien-3beta-ol + NADP+ -> 3-keto-4-methylzymosterol + CO2 + H+ + NADPH in the cytosol. MAR01495 (EC 1.1.1.170), encoded by NSDHL or MAGEA2B or MAGEA2. PMID 10369263, 11969204, 12837764, 14506130, 7946524. Closed in the default model.
- 3-keto-4-methylzymosterol + 3 H+ + NADP+ <-> 4alpha-methylzymosterol + NADPH in the cytosol. MAR01500 (EC 1.1.1.270), encoded by HSD17B7. PMID 11969204, 10544267, 12732193, 12829805.
- 4alpha-methylzymosterol + H+ + NADPH + O2 -> 4alpha-hydroxymethyl-5alpha-cholesta-8,24-dien-3beta-ol + H2O + NADP+ in the cytosol. MAR01502 (EC 1.14.13.72), encoded by MSMO1 or FAXDC2.
- 4alpha-hydroxymethyl-5alpha-cholesta-8,24-dien-3beta-ol + H+ + NADPH + O2 -> 4alpha-formyl-5alpha-cholesta-8,24-dien-3beta-ol + 2 H2O + NADP+ in the cytosol. MAR01503 (EC 1.14.13.72), encoded by MSMO1 or FAXDC2.
- 4alpha-formyl-5alpha-cholesta-8,24-dien-3beta-ol + H+ + NADPH + O2 -> 4alpha-carboxy-5alpha-cholesta-8,24-dien-3beta-ol + H2O + NADP+ in the cytosol. MAR01504 (EC 1.14.13.72), encoded by MSMO1 or FAXDC2.
- 4alpha-carboxy-5alpha-cholesta-8,24-dien-3beta-ol + NADP+ -> 5alpha-cholesta-8,24-dien-3-one + CO2 + H+ + NADPH in the cytosol. MAR01505 (EC 1.1.1.170), encoded by NSDHL. PMID 14506130.
- 5alpha-cholesta-8,24-dien-3-one + H+ + NADPH -> NADP+ + zymosterol in the cytosol. MAR01509 (EC 1.1.1.270), encoded by HSD17B7. PMID 11969204.
- zymosterol -> 5alpha-cholesta-7,24-dien-3beta-ol in the cytosol. MAR01512 (EC 5.3.3.5), encoded by EBP. PMID 10391218, 10391219, 12133002, 2422166, 7946524.
- 5alpha-cholesta-7,24-dien-3beta-ol + H+ + NADPH + O2 -> 7-dehydrodesmosterol + 2 H2O + NADP+ in the cytosol. MAR01516 (EC 1.14.21.6), encoded by SC5D. PMID 12189593, 12812989, 11969204.
- 7-dehydrodesmosterol + H+ + NADPH -> desmosterol + NADP+ in the cytosol. MAR01519 (EC 1.3.1.21), encoded by DHCR7. PMID 9465114, 15670717, 9465114, 11111101.
- desmosterol + H+ + NADPH -> cholesterol + NADP+ in the cytosol. MAR01526 (EC 1.3.1.72), encoded by DHCR24. PMID 11519011, 15670717, 7946524, 9465114. Closed in the default model.
- 4alpha-carboxy-4beta-methyl-5alpha-cholesta-8,24-dien-3beta-ol + NAD+ -> 3-keto-4-methylzymosterol + CO2 + H+ + NADH in the cytosol. MAR01496 (EC 1.1.1.170), encoded by NSDHL. PMID 14506130, 10369263, 11969204, 12837764, 14506130, 7946524.

Genes: HMGCR, MVK, PMVK, IDI1, IDI2, FDFT1, SQLE, LSS, CYP51A1, LBR, TM7SF2, MSMO1, FAXDC2, NSDHL, MAGEA2B, MAGEA2, HSD17B7, EBP, SC5D, DHCR7, DHCR24